Phosphatidylethanolamine Biosynthesis PE(18:3(9Z,12Z,15Z)/22:1(13Z)) (SMP0087736, PW088755)

Organism: Rattus norvegicus
Category: Metabolite Pathway / Metabolic
Propagated by homology from PW016238

Description
Phosphatidylethanolamines (PE) are a class of phospholipids that incorporate a phosphoric acid headgroup into a diacylglycerol backbone. They are the second most abundant phospholipid in eukaryotic cell membranes, and contrary to phosphatidylcholine, it is concentrated with phosphatidylserine in the cell membrane's inner leaflet. In the visualization, all enzymes that are dark green in colour are membrane-localized. The first pathway synthesizes phosphatidylethanolamine from ethanolamine via the Kennedy pathway. First, the cytosol-localized enzyme choline/ethanolamine kinase catalyzes the conversion of choline into phosphocholine. Second, choline-phosphate cytidylyltransferase, localized to the endoplasmic reticulum membrane, catalyzes the conversion of phosphocholine to CDP-choline. Last, choline/ethanolaminephosphotransferase catalyzes phosphatidylcholine biosynthesis from CDP-choline. It requires either magnesium or manganese ions as cofactors. Phosphatidylethanolamine is also synthesized from phosphatidylserine at the mitochondrial inner membrane by phosphatidylserine decarboxylase. Phosphatidylserine, itself, is synthesized using a base-exchange reaction with phosphatidylcholine. This reaction is catalyzed by phosphatidylserine synthase which is located in the endoplasmic reticulum membrane.

Proteins
Phosphatidylserine decarboxylase proenzyme, mitochondrial (Pisd, D3ZAW2); Phosphatidylserine synthase 1 (Ptdss1, Q5PQL5); Ethanolamine-phosphate cytidylyltransferase (Pcyt2, O88637); Choline kinase alpha (Chka, Q01134); Cholinephosphotransferase 1 (Chpt1, Q66H21)

Metabolites
Adenosine diphosphate; Adenosine triphosphate; CDP-Ethanolamine; Carbon dioxide; Choline; Cytidine monophosphate; Cytidine triphosphate; DG(18:3(9Z,12Z,15Z)/22:1(13Z)/0:0); Ethanolamine; Hydrogen Ion; L-Serine; O-Phosphoethanolamine; PC(18:3(9Z,12Z,15Z)/22:1(13Z)); PE(18:3(9Z,12Z,15Z)/22:1(13Z)); PS(18:3(9Z,12Z,15Z)/22:1(13Z)); Pyrophosphate

Reactions
1. PC(18:3(9Z,12Z,15Z)/22:1(13Z)) + L-Serine => Choline + PS(18:3(9Z,12Z,15Z)/22:1(13Z)); catalyst: Phosphatidylserine synthase 1 (Ptdss1); EC 2.7.8.-
2. Transport: PS(18:3(9Z,12Z,15Z)/22:1(13Z)) [Endoplasmic Reticulum Membrane] => PS(18:3(9Z,12Z,15Z)/22:1(13Z)) [Mitochondrial Inner Membrane]
3. PS(18:3(9Z,12Z,15Z)/22:1(13Z)) => PE(18:3(9Z,12Z,15Z)/22:1(13Z)) + Carbon dioxide; catalyst: Phosphatidylserine decarboxylase proenzyme, mitochondrial (Pisd)
4. Transport: PE(18:3(9Z,12Z,15Z)/22:1(13Z)) [Endoplasmic Reticulum Membrane] => PE(18:3(9Z,12Z,15Z)/22:1(13Z)) [Mitochondrial Inner Membrane]
5. Ethanolamine + Adenosine triphosphate => Adenosine diphosphate + Hydrogen Ion + O-Phosphoethanolamine; catalyst: Choline/ethanolamine kinase (Chka); EC 2.7.1.82
6. Cytidine triphosphate + O-Phosphoethanolamine => CDP-Ethanolamine + Pyrophosphate; catalyst: Ethanolamine-phosphate cytidylyltransferase (Pcyt2); EC 2.7.7.14
7. CDP-Ethanolamine + DG(18:3(9Z,12Z,15Z)/22:1(13Z)/0:0) => Cytidine monophosphate + PE(18:3(9Z,12Z,15Z)/22:1(13Z)); catalyst: Cholinephosphotransferase 1 (Chpt1)

Linked pathways
Phosphatidylcholine Biosynthesis via PC(18:3(9Z,12Z,15Z)/22:1(13Z))

References
PMID 15057822, PMID 15632090, PMID 22673903, PMID 15489334, PMID 6862014, PMID 2618245